# One carbon pool by folate - Synechococcus sp. SynAce01
KEGG pathway syny00670
Organism: Synechococcus sp. SynAce01 (Prokaryotes > Bacteria > Cyanobacteriota > Synechococcus)
Genes are placed on KEGG's reference pathway by orthology. The organism may not use every step.
Class: Metabolism > Metabolism of cofactors and vitamins

C1-unit interconversion, prokaryotes (module M00140, partly present):
Step 1: Tetrahydrofolate <=> 5,10-Methylenetetrahydrofolate. 5,10-Methylenetetrahydrofolate + Glycine + H2O <=> Tetrahydrofolate + L-Serine (R00945, EC 2.1.2.1). Catalysed by glycine hydroxymethyltransferase: glyA (BM449_07960).
Step 2: 5,10-Methylenetetrahydrofolate <=> 5,10-Methenyltetrahydrofolate. 5,10-Methylenetetrahydrofolate + NADP+ <=> 5,10-Methenyltetrahydrofolate + NADPH (R01220, EC 1.5.1.5). Catalysed by methylenetetrahydrofolate dehydrogenase (NADP+) / methenyltetrahydrofolate cyclohydrolase: BM449_02425.
Step 3: 5,10-Methenyltetrahydrofolate <=> 10-Formyltetrahydrofolate. 5,10-Methenyltetrahydrofolate + H2O <=> 10-Formyltetrahydrofolate + H+ (R01655, EC 3.5.4.9). Catalysed by methylenetetrahydrofolate dehydrogenase (NADP+) / methenyltetrahydrofolate cyclohydrolase: BM449_02425.
Step 4: 10-Formyltetrahydrofolate <=> Tetrahydrofolate. Reaction R00943. No gene is listed for this step.

Further reactions:
5-Methyltetrahydrofolate <=> Tetrahydrofolate. 5-Methyltetrahydrofolate + L-Homocysteine <=> Tetrahydrofolate + L-Methionine (R00946, EC 2.1.1.13). Catalysed by 5-methyltetrahydrofolate--homocysteine methyltransferase: BM449_12730.
Tetrahydrofolate <=> 5,10-Methylenetetrahydrofolate. [Protein]-S8-aminomethyldihydrolipoyllysine + Tetrahydrofolate <=> Dihydrolipoylprotein + 5,10-Methylenetetrahydrofolate + Ammonia (R04125, EC 2.1.2.10). Catalysed by glycine cleavage system T protein (aminomethyltransferase): BM449_05220.
5,10-Methylenetetrahydrofolate <=> Tetrahydrofolate. 5,10-Methylenetetrahydrofolate + dUMP + NADPH + H+ <=> Tetrahydrofolate + dTMP + NADP+ (R06613, EC 2.1.1.148). Catalysed by thymidylate synthase (FAD): BM449_08055.
5,10-Methylenetetrahydrofolate => 5-Methyltetrahydrofolate. 5-Methyltetrahydrofolate + NAD+ <=> 5,10-Methylenetetrahydrofolate + NADH + H+ (R07168, EC 1.5.1.54). Catalysed by methylenetetrahydrofolate reductase (NADH): BM449_04470.
5,10-Methenyltetrahydrofolate => Folinic acid. Folinic acid <=> 5,10-Methenyltetrahydrofolate + H2O (R02300, EC 2.1.2.10). Catalysed by glycine cleavage system T protein (aminomethyltransferase): BM449_05220.
5,10-Methenyltetrahydrofolate => Tetrahydrofolate. 5'-Phosphoribosylglycinamide + 5,10-Methenyltetrahydrofolate + H2O <=> 5'-Phosphoribosyl-N-formylglycinamide + Tetrahydrofolate (R04326, EC 2.1.2.2). Catalysed by phosphoribosylglycinamide formyltransferase 1: BM449_12610.
10-Formyltetrahydrofolate => Tetrahydrofolate. 10-Formyltetrahydrofolate + H2O <=> Formate + Tetrahydrofolate (R00944, EC 3.5.1.10). Catalysed by formyltetrahydrofolate deformylase: BM449_06550.
10-Formyltetrahydrofolate => Tetrahydrofolate. L-Methionyl-tRNA + 10-Formyltetrahydrofolate <=> Tetrahydrofolate + N-Formylmethionyl-tRNA (R03940, EC 2.1.2.9). Catalysed by methionyl-tRNA formyltransferase: BM449_01915.
10-Formyltetrahydrofolate <=> Tetrahydrofolate. 10-Formyltetrahydrofolate + 5'-Phosphoribosylglycinamide <=> Tetrahydrofolate + 5'-Phosphoribosyl-N-formylglycinamide (R04325, EC 2.1.2.2). Catalysed by phosphoribosylglycinamide formyltransferase 1: BM449_12610.
10-Formyltetrahydrofolate <=> Tetrahydrofolate. 10-Formyltetrahydrofolate + 1-(5'-Phosphoribosyl)-5-amino-4-imidazolecarboxamide <=> Tetrahydrofolate + 1-(5'-Phosphoribosyl)-5-formamido-4-imidazolecarboxamide (R04560, EC 2.1.2.3). Catalysed by phosphoribosylaminoimidazolecarboxamide formyltransferase / IMP cyclohydrolase: BM449_07905.

Modules complete in this genome:
Glycine cleavage system (M00621)
